AGORA2 Clostridium botulinum F str 230613, a genome-scale metabolic model of Clostridium botulinum F str 230613: subsystems with one or two reactions

Aminobenzoate degradation
- 4-hydroxybenzoate + H+ <=> CO2 + Phenol in the cytosol. 4 hydroxybenzoate carboxy lyase phenol forming, encoded by g.3249.peg.995.

Glutathione metabolism
- L-cysteinylglycine + H2O => L-cysteine + Glycine in the cytosol. Alanyl Aminopeptidase (Cys-Gly) (EC 3.4.11.1, 3.4.11.2, 3.4.11.23, 3.4.13.-, 3.4.13.18), encoded by ((g.3249.peg.3629 or g.3249.peg.3233)) or ((g.3249.peg.1744 or g.3249.peg.3607)) or ((g.3249.peg.623 or g.3249.peg.2136 or g.3249.peg.1952)) or ((g.3249.peg.3059)).

Benzoate degradation
- cis-1,2-dihydroxycyclohexa-3,5-diene-1-carboxylate + NAD+ => Catechol + CO2 + H+ + NADH in the cytosol. 1,2-dihydrodihydroxybenzoate dehydrogenase (EC 1.3.1.25), encoded by g.3249.peg.845.
- 2-Carboxy-2,5-dihydro-5-oxofuran-2-acetate + H+ => 5-Oxo-4,5-dihydrofuran-2-acetate + CO2 in the cytosol. 4-carboxymuconolactone decarboxylase (EC 4.1.1.44), encoded by g.3249.peg.65.

Others
- Choline => Acetaldehyde + trimethylamine in the cytosol. Choline-TMA lyase (EC 4.3.99.4), no gene assigned.
- H2O + Peptide-L-methionine + Oxidized thioredoxin <=> Peptide-L-methionine (R)-S-oxide + Reduced thioredoxin in the cytosol. Peptide-methionine thioredoxin-disulfide S-oxidoreductase, encoded by g.3249.peg.1121.

N-glycan degradation
- Dolichyl phosphate D-mannose, human liver homolog + 10 H2O <=> dolichyl phosphate(2-) + 10 H+ + 10 D-Mannose in the cytosol. Dolichyl-beta-D-mannosyl-phosphate dolichylphosphohydrolase, no gene assigned.

Nucleotide sugar metabolism
- dTTP + D-Glucose 1-phosphate + H+ => dTDP-glucose(2-) + Diphosphate in the cytosol. Glucose-1-Phosphate Thymidylyltransferase (EC 2.7.7.24), encoded by g.3249.peg.1574.
- dTDP-glucose(2-) => dTDP-4-dehydro-6-deoxy-alpha-D-glucose(2-) + H2O in the cytosol. DTDPglucose 4, 6-Dehydratase (EC 4.2.1.46), encoded by g.3249.peg.1815.

Ascorbate and aldarate metabolism
- D-Galactarate => 5-Dehydro-4-deoxy-D-glucarate + H2O in the cytosol. galactarate dehydratase (EC 4.2.1.42), encoded by g.3249.peg.1815.

tRNA Charging
- L-Glutamyl-tRNA(Glu) + H+ + NADPH => L-Glutamate 1-semialdehyde + NADP+ + tRNA (Glu) in the cytosol. glutamyl-tRNA reductase (EC 1.2.1.70), no gene assigned.
- ATP + L-glutamate + tRNA (Glu) => AMP + L-Glutamyl-tRNA(Glu) + Diphosphate in the cytosol. Glutamyl-tRNA synthetase (EC 6.1.1.17), encoded by g.3249.peg.34.

Miscellaneous
- CO2 + H2O <=> H+ + Bicarbonate in the cytosol. Carboxylic Acid Dissociation (EC 4.2.1.1), no gene assigned.

N-glycan metabolism
- dolichyl phosphate(2-) + GDP-alpha-D-mannose(2-) => Dolichyl phosphate D-mannose, human liver homolog + GDP in the cytosol. GDPmannose:Dolichyl-Phosphate O-Beta-D-Mannosyltransferase (EC 2.4.1.83), no gene assigned.

Bile acid metabolism
- Isocholate [extracellular space] + NAD+ [cytosol] <=> 3-Dehydrocholate [extracellular space] + H+ [cytosol] + NADH [cytosol]. 3-beta hydroxysteroid dehydrogenase, NAD+ dependent, isocholate specific, encoded by 758678.3.peg.3650.
- Isochenodeoxycholate [extracellular space] + NAD+ [cytosol] <=> 3-Dehydrochenodeoxycholate [extracellular space] + H+ [cytosol] + NADH [cytosol]. 3-beta hydroxysteroid dehydrogenase, NAD+ dependent, isochenodeoxycholate specific, encoded by 758678.3.peg.3650.

Inositol phosphate metabolism
- myo-inositol + NAD+ => 2-Inosose + H+ + NADH in the cytosol. inositol 2 dehydrogenase (EC 1.1.1.18), encoded by g.3249.peg.2988.

Lipopolysaccharide biosynthesis
- CTP + 3-Deoxy-D-manno-2-octulosonate => CMP-3-deoxy-D-manno-octulosonate + Diphosphate in the cytosol. 3-deoxy-manno-octulosonate cytidylyltransferase (EC 2.7.7.38), encoded by g.3249.peg.1281.

Taurine and hypotaurine metabolism
- L-cysteate(1-) + H+ => CO2 + Taurine in the cytosol. 3-Sulfoalanine Carboxy-Lyase (EC 4.1.1.15, 4.1.1.29), encoded by g.3249.peg.2641.

O-glycan degradation
- GT1b + H2O => N-acetylneuraminate + GD1b in the cytosol. Sialidase, Cytosol (Neu2), encoded by g.3249.peg.2926 or g.3249.peg.2318.

Naphthalene degradation
- 2-Methylnaphthalene + Fumarate => Naphthyl-2-methyl-succinic acid in the cytosol. Spore photoproduct lyase (EC 4.1.99.-), encoded by g.3249.peg.1802.

Oxidative phosphorylation
- H2O + Diphosphate => H+ + 2 phosphate in the cytosol. Inorganic Diphosphatase (EC 3.6.1.1), encoded by g.3249.peg.1709.

Vitamin A metabolism
- NAD+ + All-trans-Retinol <=> H+ + NADH + All-trans-Retinal in the cytosol. Retinol Dehydrogenase (All-Trans) (EC 1.1.1.1, 1.1.1.105), encoded by g.3249.peg.723 or g.3249.peg.3763 or g.3249.peg.173 or g.3249.peg.1190.

Lipoate metabolism
- ATP + Lipoate <=> lipoyl-AMP(1-) + Diphosphate in the cytosol. RE1944 (EC 2.3.1.65), encoded by g.3249.peg.857 or g.3249.peg.3791.

Carbon fixation in photosynthetic organisms
- H2O + Sedoheptulose 1,7-bisphosphate => phosphate + Sedoheptulose 7-phosphate in the cytosol. Sedoheptulose 1,7-bisphosphate 1-phosphohydrolase, encoded by g.3249.peg.1056.

Biosynthesis of siderophore group nonribosomal peptides
- Isochorismate => Pyruvate + Salicylic acid, o-Hydroxybenzoic acid in the cytosol. Isochorismate pyruvate-lyase (salicylate-forming) (EC 4.1.99.-), encoded by g.3249.peg.1802.

ROS detoxification
- 2 H+ + 2 superoxide => Hydrogen peroxide + O2 in the cytosol. Superoxide Dismutase (EC 1.15.1.1), encoded by g.3249.peg.1938 or g.3249.peg.3910.
- Hydrogen peroxide + Reduced thioredoxin => 2 H2O + Oxidized thioredoxin in the cytosol. hydrogen peroxide reductase (thioredoxin) (EC 1.11.1.7), encoded by g.3249.peg.812 or g.3249.peg.3548 or g.3249.peg.549 or g.3249.peg.505.

Unassigned
- ATP + D-glycerate => 3-Phospho-D-glycerate + ADP + H+ in the cytosol. ATP:(R)-Glycerate 3-Phosphotransferase Ec:2.7.1.31, encoded by ((g.3249.peg.1732)) or ((g.3249.peg.739)).

Bile acid synthesis
- NAD+ + 5beta-cholestane-3alpha,7alpha,26-triol <=> H+ + NADH + 3alpha,7alpha-dihydroxy-5beta-cholestan-26-al in the cytosol. Alcohol Dehydrogenase Bile Acid Biosynthesis, encoded by g.3249.peg.1190 or g.3249.peg.3763 or g.3249.peg.173 or g.3249.peg.723.